# Lysine degradation - Corynebacterium glutamicum R
KEGG pathway cgt00310
Organism: Corynebacterium glutamicum R (Prokaryotes > Bacteria > Actinomycetota > Corynebacterium)
Derived from the reference map by orthology, which does not show that the pathway is active here.
Class: Metabolism > Amino acid metabolism

[Reactions]
  5-Aminopentanoate <=> 5-Oxopentanoate. 5-Aminopentanoate + 2-Oxoglutarate <=> 5-Oxopentanoate + L-Glutamate (R02274, EC 2.6.1.48). Catalysed by 4-aminobutyrate aminotransferase / (S)-3-amino-2-methylpropionate transaminase / 5-aminovalerate transaminase: cgR_0582.
  5-Oxopentanoate <=> Glutarate. 5-Oxopentanoate + NAD+ + H2O <=> Glutarate + NADH + H+ (R02401, EC 1.2.1.20). Catalysed by succinate-semialdehyde dehydrogenase / glutarate-semialdehyde dehydrogenase: cgR_0068, cgR_0583, cgR_2615.
  Glutaryl-CoA => Crotonoyl-CoA. Glutaryl-CoA + Electron-transferring flavoprotein <=> Crotonoyl-CoA + Reduced electron-transferring flavoprotein + CO2 (R02488, EC 1.3.8.6). Catalysed by glutaryl-CoA dehydrogenase: cgR_0374.
  Acetoacetyl-CoA => Acetyl-CoA. 2 Acetyl-CoA <=> CoA + Acetoacetyl-CoA (R00238, EC 2.3.1.9). Catalysed by acetyl-CoA C-acetyltransferase: cgR_2274.
  L-2-Aminoadipate 6-semialdehyde <=> L-2-Aminoadipate (R13037). Catalysed by L-aminoadipate-semialdehyde dehydrogenase: cgR_2826.
  Enzyme N6-(dihydrolipoyl)lysine => Enzyme N6-(lipoyl)lysine. Enzyme N6-(dihydrolipoyl)lysine + NAD+ <=> Enzyme N6-(lipoyl)lysine + NADH + H+ (R07618, EC 1.8.1.4). Catalysed by dihydrolipoyl dehydrogenase: cgR_0439.
  4-Trimethylammoniobutanal => 4-Trimethylammoniobutanoate. 4-Trimethylammoniobutanal + NAD+ + H2O <=> 4-Trimethylammoniobutanoate + NADH + H+ (R03283, EC 1.2.1.3). Catalysed by aldehyde dehydrogenase (NAD+): cgR_2330, cgR_2572, cgR_0659.
